38347.3 (emmamglass/PATHGENN): Exchange and demand reactions
Organism: Leptospira interrogans serovar Hardjo-prajitno
41 reactions.

Boundary reactions, extracellular, both ways: L-Valine; PAN; Ca2+; Phosphate; Co2+; L-Lysine; Riboflavin; Nicotinamide; Cl-; L-Proline; Mn2+; L-Isoleucine; BIOT; L-Histidine; L-Tyrosine; Fe2+; L-Arginine; L-Cysteine; Pyridoxol; L-Tryptophan; Folate; K+; L-Leucine; HYXN; Mg; L-Methionine; Na+; L-Glutamate; L-Alanine; L-Asparagine; L-Aspartate; L-Glutamine; Glycine; L-Phenylalanine; L-Serine; L-Threonine; D-Glucose.
Boundary reactions, cytosol, leaves the system: Biomass.
Boundary reactions, cytosol, both ways: Oxalosuccinate; H2CO3; N2.